Methylobacterium_SEED_model (roschlec/phdproject): Pentose and glucuronate interconversions
Organism: Methylobacterium radiotolerans
10 reactions and 15 genes.
The model file names no subsystems; reactions are grouped by the subsystem or pathway that their identifiers have in BiGG, VMH, KEGG or MetaCyc, so a group may be only a fragment of its pathway.

1. D-xylose:NAD+ 1-oxidoreductase (rxn01041_c0), EC 1.1.1.121, 1.1.1.175
   NAD + Xylose ⇌ NADH + H+ + D-Xylonolactone  (cytosol_0)
   Genes: fig|6666666.295457.peg.5281 or fig|6666666.295457.peg.5281

2. D xylose aldose ketose isomerase (rxn01044_c0), EC 5.3.1.5
   Xylose ⇌ D-Lyxulose  (cytosol_0)
   Genes: fig|6666666.295457.peg.2268

3. UTP:alpha-D-glucose-1-phosphate uridylyltransferase (rxn00213_c0), EC 2.7.7.9
   UTP + Glucose-1-phosphate ⇌ PPi + UDP-glucose  (cytosol_0)
   Genes: fig|6666666.295457.peg.41

4. UDP glucose NAD plus 6 oxidoreductase (rxn00211_c0), EC 1.1.1.22
   H2O + 2 NAD + UDP-glucose ⇌ 2 NADH + 3 H+ + UDPglucuronate  (cytosol_0)
   Genes: fig|6666666.295457.peg.1155 or fig|6666666.295457.peg.943 or fig|6666666.295457.peg.4518

5. D-Xylonate hydro-lyase (rxn01753_c0), EC 4.2.1.82
   D-Xylonate → H2O + 2-Dehydro-3-deoxy-D-xylonate  (cytosol_0)
   Genes: fig|6666666.295457.peg.2849 or fig|6666666.295457.peg.2849

6. 2,5-dioxopentanoate:NADP+ 5-oxidoreductase (rxn00196_c0), EC 1.2.1.26, 1.2.1.3
   H2O + NADP + 2,5-Dioxopentanoate → NADPH + 2-Oxoglutarate + 2 H+  (cytosol_0)
   Genes: fig|6666666.295457.peg.5411 or fig|6666666.295457.peg.1300

7. L-ribulose-5-phosphate 3-epimerase (rxn02321_c0), EC 5.-.-.-, 5.1.3.1, 5.1.3.22
   L-ribulose-5-phosphate ⇌ L-Xylulose 5-phosphate  (cytosol_0)
   Genes: fig|6666666.295457.peg.1297 or fig|6666666.295457.peg.4044

8. L-Arabitol:NADP+ 1-oxidoreductase (rxn01291_c0), EC 1.1.1.21
   NADP + L-Lyxitol ⇌ NADPH + H+ + L-Arabinose  (cytosol_0)
   Genes: fig|6666666.295457.peg.5341

9. L Arabinose aldose ketose isomerase (rxn01292_c0), EC 5.3.1.4
   L-Arabinose ⇌ L-Ribulose  (cytosol_0)
   Genes: fig|6666666.295457.peg.5038

10. L xylulose 1 phosphate glycolaldehyde lyase glycerone phosphate forming (rxn01308_c0), EC 4.1.2.19
   L-Xylulose 1-phosphate ⇌ Glycerone-phosphate + Glycolaldehyde  (cytosol_0)
   Genes: fig|6666666.295457.peg.2558 or fig|6666666.295457.peg.418

Genes: fig|6666666.295457.peg.1155, fig|6666666.295457.peg.943, fig|6666666.295457.peg.4518, fig|6666666.295457.peg.5281, fig|6666666.295457.peg.5038, fig|6666666.295457.peg.2268, fig|6666666.295457.peg.41, fig|6666666.295457.peg.2849, fig|6666666.295457.peg.5411, fig|6666666.295457.peg.1300, fig|6666666.295457.peg.1297, fig|6666666.295457.peg.4044, fig|6666666.295457.peg.5341, fig|6666666.295457.peg.2558, fig|6666666.295457.peg.418